Cysteine and methionine metabolism, Arginine and proline metabolism, beta-Alanine metabolism, Glutathione metabolism in an organism or community that the file does not name
Subsystem of Automatically generated from KEGG database (eljungqvist/eciGEL), a genome-scale metabolic model of an organism or community that the file does not name. It holds 4 reactions and 2 genes.

1. S-adenosylmethioninamine:spermidine 3-aminopropyltransferase (R02869_EXP_1), EC 2.5.1.16, 2.5.1.22
   Spermidine + S-Adenosylmethioninamine -> H+ + 5'-Methylthioadenosine + Spermine  (cytosol)
   Genes: IB49_09580
   Note: Included by getKEGGModelForOrganism (using HMMs)

2. S-adenosylmethioninamine:spermidine 3-aminopropyltransferase (reversible) (R02869_REV_EXP_1), EC 2.5.1.16, 2.5.1.22
   H+ + 5'-Methylthioadenosine + Spermine -> Spermidine + S-Adenosylmethioninamine  (cytosol)
   Genes: IB49_09580
   Note: Included by getKEGGModelForOrganism (using HMMs)

3. S-adenosylmethioninamine:spermidine 3-aminopropyltransferase (R02869_EXP_2), EC 2.5.1.16, 2.5.1.22
   Spermidine + S-Adenosylmethioninamine -> H+ + 5'-Methylthioadenosine + Spermine  (cytosol)
   Genes: IB49_00660
   Note: Included by getKEGGModelForOrganism (using HMMs)

4. S-adenosylmethioninamine:spermidine 3-aminopropyltransferase (reversible) (R02869_REV_EXP_2), EC 2.5.1.16, 2.5.1.22
   H+ + 5'-Methylthioadenosine + Spermine -> Spermidine + S-Adenosylmethioninamine  (cytosol)
   Genes: IB49_00660
   Note: Included by getKEGGModelForOrganism (using HMMs)

Genes: IB49_09580, IB49_00660